Tyrosine metabolism in Streptococcus agalactiae FSL S3 603
Subsystem of AGORA2 Streptococcus agalactiae FSL S3 603, a genome-scale metabolic model of Streptococcus agalactiae FSL S3 603, version 2.01. It holds 3 reactions and 8 genes.

1. 3, 4-Dihydroxyphenylethyleneglycol:NAD+ Oxidoreductase, EC 1.1.1.1
   3,4-Dihydroxymandelaldehyde + H+ + NADH ⇌ 3,4-Dihydroxyphenylethyleneglycol + NAD+  (cytosol)
   Genes: SAG0030_RS117400 or SAG0030_RS117405 or WP_001200715.1
   Rhea 31150; KEGG R04880; MetaNetX MNXR94833

2. ATP:[protein]-L-tyrosine O-phosphotransferase (receptor-type)
   ATP + H+ + Protein tyrosine ⇌ Protein Tyrosine Phosphate + ADP  (cytosol)
   Genes: WP_000884293.1 or WP_000620982.1

3. Tyrosine Transaminase, EC 2.6.1.1, 2.6.1.5, 2.6.1.57, 2.6.1.9
   2-Oxoglutarate + L-tyrosine ⇌ 3-(4-hydroxyphenyl)pyruvate + L-glutamate  (cytosol)
   Genes: (WP_000221828.1 or SAG0030_RS122865) or SAG0030_RS121005
   KEGG R00734; MetaNetX MNXR105000